A KEGG organism pathway
Organism: Cryptococcus tetragattii (Eukaryotes > Fungi > Basidiomycetes > Tremellomycetes) (part 1 of 8)
Genes are placed on KEGG's reference pathway by orthology. The organism may not use every step.

Reaction sequence 1
1) Acetyl-[acyl-carrier protein] + Malonyl-[acyl-carrier protein] <=> Acetoacetyl-[acp]. Acetyl-[acyl-carrier protein] + Malonyl-[acyl-carrier protein] <=> Acetoacetyl-[acp] + CO2 + Acyl-carrier protein (R04355, EC 2.3.1.86). Catalysed by fatty acid synthase subunit alpha, fungi type: I308_103085 (91989941).
2) Acetoacetyl-[acp] <=> (3R)-3-Hydroxybutanoyl-[acyl-carrier protein]. (3R)-3-Hydroxybutanoyl-[acyl-carrier protein] + NADP+ <=> Acetoacetyl-[acp] + NADPH + H+ (R04533, EC 2.3.1.86). Catalysed by fatty acid synthase subunit alpha, fungi type: I308_103085.
3) (3R)-3-Hydroxybutanoyl-[acyl-carrier protein] <=> But-2-enoyl-[acyl-carrier protein]. (3R)-3-Hydroxybutanoyl-[acyl-carrier protein] <=> But-2-enoyl-[acyl-carrier protein] + H2O (R04428, EC 2.3.1.86). Catalysed by fatty acid synthase subunit beta, fungi type: I308_103084 (91989940).
4) But-2-enoyl-[acyl-carrier protein] <=> Butyryl-[acp]. Butyryl-[acp] + NADP+ <=> But-2-enoyl-[acyl-carrier protein] + NADPH + H+ (R04430, EC 2.3.1.86). Catalysed by fatty acid synthase subunit beta, fungi type: I308_103084.
5) Butyryl-[acp] + Malonyl-[acyl-carrier protein] <=> 3-Oxohexanoyl-[acp]. Butyryl-[acp] + Malonyl-[acyl-carrier protein] <=> 3-Oxohexanoyl-[acp] + CO2 + Acyl-carrier protein (R04952, EC 2.3.1.86). Catalysed by fatty acid synthase subunit alpha, fungi type: I308_103085.
6) 3-Oxohexanoyl-[acp] <=> (3R)-3-Hydroxyhexanoyl-[acyl-carrier protein]. (3R)-3-Hydroxyhexanoyl-[acyl-carrier protein] + NADP+ <=> 3-Oxohexanoyl-[acp] + NADPH + H+ (R04953, EC 2.3.1.86). Catalysed by fatty acid synthase subunit alpha, fungi type: I308_103085.
7) (3R)-3-Hydroxyhexanoyl-[acyl-carrier protein] <=> trans-Hex-2-enoyl-[acp]. (3R)-3-Hydroxyhexanoyl-[acyl-carrier protein] <=> trans-Hex-2-enoyl-[acp] + H2O (R04954, EC 2.3.1.86). Catalysed by fatty acid synthase subunit beta, fungi type: I308_103084.
8) trans-Hex-2-enoyl-[acp] <=> Hexanoyl-[acp]. Hexanoyl-[acp] + NADP+ <=> trans-Hex-2-enoyl-[acp] + NADPH + H+ (R04956, EC 2.3.1.86). Catalysed by fatty acid synthase subunit beta, fungi type: I308_103084.
9) Hexanoyl-[acp] + Malonyl-[acyl-carrier protein] <=> 3-Oxooctanoyl-[acp]. Hexanoyl-[acp] + Malonyl-[acyl-carrier protein] <=> 3-Oxooctanoyl-[acp] + CO2 + Acyl-carrier protein (R04957, EC 2.3.1.86). Catalysed by fatty acid synthase subunit alpha, fungi type: I308_103085.
10) 3-Oxooctanoyl-[acp] <=> (3R)-3-Hydroxyoctanoyl-[acyl-carrier protein]. (3R)-3-Hydroxyoctanoyl-[acyl-carrier protein] + NADP+ <=> 3-Oxooctanoyl-[acp] + NADPH + H+ (R04536, EC 2.3.1.86). Catalysed by fatty acid synthase subunit alpha, fungi type: I308_103085.
11) (3R)-3-Hydroxyoctanoyl-[acyl-carrier protein] <=> trans-Oct-2-enoyl-[acp]. (3R)-3-Hydroxyoctanoyl-[acyl-carrier protein] <=> trans-Oct-2-enoyl-[acp] + H2O (R04537, EC 2.3.1.86). Catalysed by fatty acid synthase subunit beta, fungi type: I308_103084.
12) trans-Oct-2-enoyl-[acp] <=> Octanoyl-[acp]. Octanoyl-[acp] + NADP+ <=> trans-Oct-2-enoyl-[acp] + NADPH + H+ (R04959, EC 2.3.1.86). Catalysed by fatty acid synthase subunit beta, fungi type: I308_103084.
13) Octanoyl-[acp] + Malonyl-[acyl-carrier protein] <=> 3-Oxodecanoyl-[acp]. Octanoyl-[acp] + Malonyl-[acyl-carrier protein] <=> 3-Oxodecanoyl-[acp] + CO2 + Acyl-carrier protein (R04960, EC 2.3.1.86). Catalysed by fatty acid synthase subunit alpha, fungi type: I308_103085.
14) 3-Oxodecanoyl-[acp] <=> (3R)-3-Hydroxydecanoyl-[acyl-carrier protein]. (3R)-3-Hydroxydecanoyl-[acyl-carrier protein] + NADP+ <=> 3-Oxodecanoyl-[acp] + NADPH (R04534, EC 2.3.1.86). Catalysed by fatty acid synthase subunit alpha, fungi type: I308_103085.
15) (3R)-3-Hydroxydecanoyl-[acyl-carrier protein] <=> trans-Dec-2-enoyl-[acp]. (3R)-3-Hydroxydecanoyl-[acyl-carrier protein] <=> trans-Dec-2-enoyl-[acp] + H2O (R04535, EC 2.3.1.86). Catalysed by fatty acid synthase subunit beta, fungi type: I308_103084.
16) trans-Dec-2-enoyl-[acp] <=> Decanoyl-[acp]. Decanoyl-[acp] + NADP+ <=> trans-Dec-2-enoyl-[acp] + NADPH + H+ (R04962, EC 2.3.1.86). Catalysed by fatty acid synthase subunit beta, fungi type: I308_103084.
17) Decanoyl-[acp] + Malonyl-[acyl-carrier protein] <=> 3-Oxododecanoyl-[acp]. Decanoyl-[acp] + Malonyl-[acyl-carrier protein] <=> 3-Oxododecanoyl-[acp] + CO2 + Acyl-carrier protein (R04963, EC 2.3.1.86). Catalysed by fatty acid synthase subunit alpha, fungi type: I308_103085.
18) 3-Oxododecanoyl-[acp] <=> (3R)-3-Hydroxydodecanoyl-[acyl-carrier protein]. (3R)-3-Hydroxydodecanoyl-[acyl-carrier protein] + NADP+ <=> 3-Oxododecanoyl-[acp] + NADPH + H+ (R04964, EC 2.3.1.86). Catalysed by fatty acid synthase subunit alpha, fungi type: I308_103085.
19) (3R)-3-Hydroxydodecanoyl-[acyl-carrier protein] <=> trans-Dodec-2-enoyl-[acp]. (3R)-3-Hydroxydodecanoyl-[acyl-carrier protein] <=> trans-Dodec-2-enoyl-[acp] + H2O (R04965, EC 2.3.1.86). Catalysed by fatty acid synthase subunit beta, fungi type: I308_103084.
20) trans-Dodec-2-enoyl-[acp] <=> Dodecanoyl-[acyl-carrier protein]. Dodecanoyl-[acyl-carrier protein] + NADP+ <=> trans-Dodec-2-enoyl-[acp] + NADPH + H+ (R04725, EC 2.3.1.86). Catalysed by fatty acid synthase subunit beta, fungi type: I308_103084.
21) Dodecanoyl-[acyl-carrier protein] + Malonyl-[acyl-carrier protein] <=> 3-Oxotetradecanoyl-[acp]. Dodecanoyl-[acyl-carrier protein] + Malonyl-[acyl-carrier protein] <=> 3-Oxotetradecanoyl-[acp] + CO2 + Acyl-carrier protein (R04726, EC 2.3.1.86). Catalysed by fatty acid synthase subunit alpha, fungi type: I308_103085.
22) 3-Oxotetradecanoyl-[acp] <=> (3R)-3-Hydroxytetradecanoyl-[acyl-carrier protein]. (3R)-3-Hydroxytetradecanoyl-[acyl-carrier protein] + NADP+ <=> 3-Oxotetradecanoyl-[acp] + NADPH + H+ (R04566, EC 2.3.1.86). Catalysed by fatty acid synthase subunit alpha, fungi type: I308_103085.
23) (3R)-3-Hydroxytetradecanoyl-[acyl-carrier protein] <=> trans-Tetradec-2-enoyl-[acp]. (3R)-3-Hydroxytetradecanoyl-[acyl-carrier protein] <=> trans-Tetradec-2-enoyl-[acp] + H2O (R04568, EC 2.3.1.86). Catalysed by fatty acid synthase subunit beta, fungi type: I308_103084.
24) trans-Tetradec-2-enoyl-[acp] <=> Tetradecanoyl-[acp]. Tetradecanoyl-[acp] + NADP+ <=> trans-Tetradec-2-enoyl-[acp] + NADPH + H+ (R04967, EC 2.3.1.86). Catalysed by fatty acid synthase subunit beta, fungi type: I308_103084.
25) Tetradecanoyl-[acp] + Malonyl-[acyl-carrier protein] <=> 3-Oxohexadecanoyl-[acp]. Tetradecanoyl-[acp] + Malonyl-[acyl-carrier protein] <=> 3-Oxohexadecanoyl-[acp] + CO2 + Acyl-carrier protein (R04968, EC 2.3.1.86). Catalysed by fatty acid synthase subunit alpha, fungi type: I308_103085.
26) 3-Oxohexadecanoyl-[acp] <=> (3R)-3-Hydroxypalmitoyl-[acyl-carrier protein]. (3R)-3-Hydroxypalmitoyl-[acyl-carrier protein] + NADP+ <=> 3-Oxohexadecanoyl-[acp] + NADPH + H+ (R04543, EC 2.3.1.86). Catalysed by fatty acid synthase subunit alpha, fungi type: I308_103085.
27) (3R)-3-Hydroxypalmitoyl-[acyl-carrier protein] <=> trans-Hexadec-2-enoyl-[acp]. (3R)-3-Hydroxypalmitoyl-[acyl-carrier protein] <=> trans-Hexadec-2-enoyl-[acp] + H2O (R04544, EC 2.3.1.86). Catalysed by fatty acid synthase subunit beta, fungi type: I308_103084.
28) trans-Hexadec-2-enoyl-[acp] <=> Hexadecanoyl-[acp]. Hexadecanoyl-[acp] + NADP+ <=> trans-Hexadec-2-enoyl-[acp] + NADPH + H+ (R04970, EC 2.3.1.86). Catalysed by fatty acid synthase subunit beta, fungi type: I308_103084.

Reaction sequence 2
1) Palmitoyl-CoA <=> trans-Hexadec-2-enoyl-CoA. Palmitoyl-CoA + FAD <=> trans-Hexadec-2-enoyl-CoA + FADH2 (R01279, EC 1.3.3.6, 1.3.8.7). Catalysed by acyl-CoA oxidase: I308_104471 (91991327); acyl-CoA dehydrogenase: I308_100731 (91987589).
2) trans-Hexadec-2-enoyl-CoA <=> (S)-3-Hydroxyhexadecanoyl-CoA. (S)-3-Hydroxyhexadecanoyl-CoA <=> trans-Hexadec-2-enoyl-CoA + H2O (R04738, EC 4.2.1.17). Catalysed by enoyl-CoA hydratase: I308_104557 (91991413).
3) (S)-3-Hydroxyhexadecanoyl-CoA <=> 3-Oxopalmitoyl-CoA. (S)-3-Hydroxyhexadecanoyl-CoA + NAD+ <=> 3-Oxopalmitoyl-CoA + NADH + H+ (R04737, EC 1.1.1.35). Catalysed by 3-hydroxyacyl-CoA dehydrogenase: I308_104779 (91991635).
4) 3-Oxopalmitoyl-CoA <=> Tetradecanoyl-CoA + Acetyl-CoA. Tetradecanoyl-CoA + Acetyl-CoA <=> CoA + 3-Oxopalmitoyl-CoA (R03991, EC 2.3.1.16). Catalysed by acetyl-CoA acyltransferase 2: I308_101211 (91988069); acetyl-CoA acyltransferase 1: I308_100066 (91986924), I308_101245 (91988103).
5) Tetradecanoyl-CoA <=> trans-Tetradec-2-enoyl-CoA. Tetradecanoyl-CoA + FAD <=> trans-Tetradec-2-enoyl-CoA + FADH2 (R03990, EC 1.3.3.6, 1.3.8.7). Catalysed by acyl-CoA oxidase: I308_104471; acyl-CoA dehydrogenase: I308_100731.
6) trans-Tetradec-2-enoyl-CoA <=> (S)-3-Hydroxytetradecanoyl-CoA. (S)-3-Hydroxytetradecanoyl-CoA <=> trans-Tetradec-2-enoyl-CoA + H2O (R04740, EC 4.2.1.17). Catalysed by enoyl-CoA hydratase: I308_104557.
7) (S)-3-Hydroxytetradecanoyl-CoA <=> 3-Oxotetradecanoyl-CoA. (S)-3-Hydroxytetradecanoyl-CoA + NAD+ <=> 3-Oxotetradecanoyl-CoA + NADH (R04739, EC 1.1.1.35). Catalysed by 3-hydroxyacyl-CoA dehydrogenase: I308_104779.
8) 3-Oxotetradecanoyl-CoA <=> Lauroyl-CoA + Acetyl-CoA. Lauroyl-CoA + Acetyl-CoA <=> CoA + 3-Oxotetradecanoyl-CoA (R03858, EC 2.3.1.16). Catalysed by acetyl-CoA acyltransferase 2: I308_101211; acetyl-CoA acyltransferase 1: I308_100066, I308_101245.
9) Lauroyl-CoA <=> 2-trans-Dodecenoyl-CoA. Lauroyl-CoA + FAD <=> 2-trans-Dodecenoyl-CoA + FADH2 (R03857, EC 1.3.3.6, 1.3.8.7). Catalysed by acyl-CoA oxidase: I308_104471; acyl-CoA dehydrogenase: I308_100731.
10) 2-trans-Dodecenoyl-CoA <=> (S)-3-Hydroxydodecanoyl-CoA. (S)-3-Hydroxydodecanoyl-CoA <=> 2-trans-Dodecenoyl-CoA + H2O (R04170, EC 4.2.1.17). Catalysed by enoyl-CoA hydratase: I308_104557.
11) (S)-3-Hydroxydodecanoyl-CoA <=> 3-Oxododecanoyl-CoA. (S)-3-Hydroxydodecanoyl-CoA + NAD+ <=> 3-Oxododecanoyl-CoA + NADH + H+ (R04741, EC 1.1.1.35). Catalysed by 3-hydroxyacyl-CoA dehydrogenase: I308_104779.
12) 3-Oxododecanoyl-CoA <=> Decanoyl-CoA + Acetyl-CoA. Decanoyl-CoA + Acetyl-CoA <=> CoA + 3-Oxododecanoyl-CoA (R04742, EC 2.3.1.16). Catalysed by acetyl-CoA acyltransferase 2: I308_101211; acetyl-CoA acyltransferase 1: I308_100066, I308_101245.
13) Decanoyl-CoA <=> trans-Dec-2-enoyl-CoA. Decanoyl-CoA + FAD <=> trans-Dec-2-enoyl-CoA + FADH2 (R04754, EC 1.3.3.6, 1.3.8.7). Catalysed by acyl-CoA oxidase: I308_104471; acyl-CoA dehydrogenase: I308_100731.
14) trans-Dec-2-enoyl-CoA <=> (S)-Hydroxydecanoyl-CoA. (S)-Hydroxydecanoyl-CoA <=> trans-Dec-2-enoyl-CoA + H2O (R04744, EC 4.2.1.17). Catalysed by enoyl-CoA hydratase: I308_104557.
15) (S)-Hydroxydecanoyl-CoA <=> 3-Oxodecanoyl-CoA. (S)-Hydroxydecanoyl-CoA + NAD+ <=> 3-Oxodecanoyl-CoA + NADH + H+ (R04743, EC 1.1.1.35). Catalysed by 3-hydroxyacyl-CoA dehydrogenase: I308_104779.
16) 3-Oxodecanoyl-CoA <=> Octanoyl-CoA + Acetyl-CoA. Octanoyl-CoA + Acetyl-CoA <=> CoA + 3-Oxodecanoyl-CoA (R03778, EC 2.3.1.16). Catalysed by acetyl-CoA acyltransferase 2: I308_101211; acetyl-CoA acyltransferase 1: I308_100066, I308_101245.
17) Octanoyl-CoA <=> trans-Oct-2-enoyl-CoA. Octanoyl-CoA + FAD <=> trans-Oct-2-enoyl-CoA + FADH2 (R03777, EC 1.3.3.6, 1.3.8.7). Catalysed by acyl-CoA oxidase: I308_104471; acyl-CoA dehydrogenase: I308_100731.
18) trans-Oct-2-enoyl-CoA <=> (S)-3-Hydroxyoctanoyl-CoA. (S)-3-Hydroxyoctanoyl-CoA <=> trans-Oct-2-enoyl-CoA + H2O (R04746, EC 4.2.1.17). Catalysed by enoyl-CoA hydratase: I308_104557.
19) (S)-3-Hydroxyoctanoyl-CoA <=> 3-Oxooctanoyl-CoA. (S)-3-Hydroxyoctanoyl-CoA + NAD+ <=> 3-Oxooctanoyl-CoA + NADH + H+ (R04745, EC 1.1.1.35). Catalysed by 3-hydroxyacyl-CoA dehydrogenase: I308_104779.
20) 3-Oxooctanoyl-CoA <=> Hexanoyl-CoA + Acetyl-CoA. Hexanoyl-CoA + Acetyl-CoA <=> CoA + 3-Oxooctanoyl-CoA (R04747, EC 2.3.1.16). Catalysed by acetyl-CoA acyltransferase 2: I308_101211; acetyl-CoA acyltransferase 1: I308_100066, I308_101245.
21) Hexanoyl-CoA <=> trans-Hex-2-enoyl-CoA. Hexanoyl-CoA + FAD <=> trans-Hex-2-enoyl-CoA + FADH2 (R04751, EC 1.3.3.6, 1.3.8.5, 1.3.8.7). Catalysed by acyl-CoA oxidase: I308_104471; acyl-CoA dehydrogenase: I308_100731; short-chain 2-methylacyl-CoA dehydrogenase: I308_106346 (91993201).
22) trans-Hex-2-enoyl-CoA <=> (S)-Hydroxyhexanoyl-CoA. (S)-Hydroxyhexanoyl-CoA <=> trans-Hex-2-enoyl-CoA + H2O (R04749, EC 4.2.1.17). Catalysed by enoyl-CoA hydratase: I308_104557.
23) (S)-Hydroxyhexanoyl-CoA <=> 3-Oxohexanoyl-CoA. (S)-Hydroxyhexanoyl-CoA + NAD+ <=> 3-Oxohexanoyl-CoA + NADH + H+ (R04748, EC 1.1.1.35). Catalysed by 3-hydroxyacyl-CoA dehydrogenase: I308_104779.
24) 3-Oxohexanoyl-CoA <=> Butanoyl-CoA + Acetyl-CoA. Acetyl-CoA + Butanoyl-CoA <=> CoA + 3-Oxohexanoyl-CoA (R01177, EC 2.3.1.16, 2.3.1.9). Catalysed by acetyl-CoA C-acetyltransferase: I308_102216 (91989074); acetyl-CoA acyltransferase 2: I308_101211; acetyl-CoA acyltransferase 1: I308_100066, I308_101245.
25) Butanoyl-CoA <=> Crotonoyl-CoA. Butanoyl-CoA + FAD <=> FADH2 + Crotonoyl-CoA (R01175, EC 1.3.3.6, 1.3.8.7). Catalysed by acyl-CoA oxidase: I308_104471; acyl-CoA dehydrogenase: I308_100731; short-chain 2-methylacyl-CoA dehydrogenase: I308_106346.
26) Crotonoyl-CoA <=> (S)-3-Hydroxybutanoyl-CoA. (S)-3-Hydroxybutanoyl-CoA <=> Crotonoyl-CoA + H2O (R03026, EC 4.2.1.17). Catalysed by enoyl-CoA hydratase: I308_104557.
27) (S)-3-Hydroxybutanoyl-CoA <=> Acetoacetyl-CoA. (S)-3-Hydroxybutanoyl-CoA + NAD+ <=> Acetoacetyl-CoA + NADH + H+ (R01975, EC 1.1.1.35). Catalysed by 3-hydroxyacyl-CoA dehydrogenase: I308_104779.
28) Acetoacetyl-CoA <=> Acetyl-CoA. 2 Acetyl-CoA <=> CoA + Acetoacetyl-CoA (R00238, EC 2.3.1.16, 2.3.1.9). Catalysed by acetyl-CoA C-acetyltransferase: I308_102216; acetyl-CoA acyltransferase 2: I308_101211; acetyl-CoA acyltransferase 1: I308_100066, I308_101245.

Reaction sequence 3
1) trans,trans-Farnesyl diphosphate <=> Presqualene diphosphate. 2 trans,trans-Farnesyl diphosphate <=> Diphosphate + Presqualene diphosphate (R00702, EC 2.5.1.21). Catalysed by farnesyl-diphosphate farnesyltransferase: I308_102253 (91989111).
2) Presqualene diphosphate <=> Squalene. Presqualene diphosphate + NADPH + H+ <=> Diphosphate + Squalene + NADP+ (R02872, EC 2.5.1.21). Catalysed by farnesyl-diphosphate farnesyltransferase: I308_102253.
3) Squalene <=> (S)-2,3-Epoxysqualene. Squalene + Oxygen + [Reduced NADPH---hemoprotein reductase] <=> (S)-2,3-Epoxysqualene + [Oxidized NADPH---hemoprotein reductase] + H2O (R02874, EC 1.14.14.17). Catalysed by squalene monooxygenase: I308_105381 (91992236).
4) (S)-2,3-Epoxysqualene <=> Lanosterol (R03199, EC 5.4.99.7). Catalysed by lanosterol synthase: I308_100436 (91987294).
5) Lanosterol <=> 4,4-Dimethyl-5alpha-cholesta-8,14,24-trien-3beta-ol. Lanosterol + 3 [Reduced NADPH---hemoprotein reductase] + 3 Oxygen <=> 4,4-Dimethyl-5alpha-cholesta-8,14,24-trien-3beta-ol + Formate + 3 [Oxidized NADPH---hemoprotein reductase] + 4 H2O (R05640, EC 1.14.14.154). Catalysed by sterol 14alpha-demethylase: I308_102971 (91989827).
6) 4,4-Dimethyl-5alpha-cholesta-8,14,24-trien-3beta-ol <=> 14-Demethyllanosterol. 14-Demethyllanosterol + NADP+ <=> 4,4-Dimethyl-5alpha-cholesta-8,14,24-trien-3beta-ol + NADPH + H+ (R05639, EC 1.3.1.70). Catalysed by Delta14-sterol reductase: I308_102862 (91989718).
7) 14-Demethyllanosterol <=> 4alpha-Methylzymosterol-4-carboxylate. 14-Demethyllanosterol + 6 Ferrocytochrome b5 + 3 Oxygen + 6 H+ <=> 4alpha-Methylzymosterol-4-carboxylate + 6 Ferricytochrome b5 + 4 H2O (R07509, EC 1.14.18.9). Catalysed by methylsterol monooxygenase: I308_101914 (91988772).
8) 4alpha-Methylzymosterol-4-carboxylate <=> 3-Keto-4-methylzymosterol. 4alpha-Methylzymosterol-4-carboxylate + NADP+ <=> 3-Keto-4-methylzymosterol + NADPH + H+ + CO2 (R07494, EC 1.1.1.170). Catalysed by sterol-4alpha-carboxylate 3-dehydrogenase (decarboxylating): I308_100816 (91987674).
9) 3-Keto-4-methylzymosterol <=> 4alpha-Methylzymosterol. 3-Keto-4-methylzymosterol + NADPH + H+ <=> 4alpha-Methylzymosterol + NADP+ (R07495, EC 1.1.1.270). Catalysed by 3-keto steroid reductase: I308_100489 (91987347).
10) 4alpha-Methylzymosterol <=> 4alpha-Carboxy-5alpha-cholesta-8,24-dien-3beta-ol. 4alpha-Methylzymosterol + 6 Ferrocytochrome b5 + 3 Oxygen + 6 H+ <=> 4alpha-Carboxy-5alpha-cholesta-8,24-dien-3beta-ol + 6 Ferricytochrome b5 + 4 H2O (R12403, EC 1.14.18.9). Catalysed by methylsterol monooxygenase: I308_101914.
11) 4alpha-Carboxy-5alpha-cholesta-8,24-dien-3beta-ol <=> Zymosterone. 4alpha-Carboxy-5alpha-cholesta-8,24-dien-3beta-ol + NADP+ <=> Zymosterone + NADPH + H+ + CO2 (R12404, EC 1.1.1.170). Catalysed by sterol-4alpha-carboxylate 3-dehydrogenase (decarboxylating): I308_100816.
12) Zymosterone <=> Zymosterol. Zymosterone + NADPH + H+ <=> Zymosterol + NADP+ (R12405, EC 1.1.1.270). Catalysed by 3-keto steroid reductase: I308_100489.
13) Zymosterol <=> Fecosterol. S-Adenosyl-L-methionine + Zymosterol <=> S-Adenosyl-L-homocysteine + Fecosterol (R04427, EC 2.1.1.41). Catalysed by sterol 24-C-methyltransferase: I308_101367 (91988225).
14) Fecosterol <=> Episterol (R07497). Catalysed by C-8 sterol isomerase: I308_100874 (91987732).
15) Episterol <=> 5-Dehydroepisterol. Episterol + 2 Ferrocytochrome b5 + Oxygen + 2 H+ <=> 5-Dehydroepisterol + 2 Ferricytochrome b5 + 2 H2O (R07491, EC 1.14.19.20). Catalysed by Delta7-sterol 5-desaturase: I308_101217 (91988075).
16) 5-Dehydroepisterol <=> Ergosta-5,7,22,24(28)-tetraen-3beta-ol. 5-Dehydroepisterol + NADPH + H+ + Oxygen <=> Ergosta-5,7,22,24(28)-tetraen-3beta-ol + NADP+ + 2 H2O (R07506, EC 1.14.19.41). Catalysed by sterol 22-desaturase: I308_103640 (91990496).
17) Ergosta-5,7,22,24(28)-tetraen-3beta-ol <=> Ergosterol. Ergosterol + NADP+ <=> Ergosta-5,7,22,24(28)-tetraen-3beta-ol + NADPH + H+ (R05641, EC 1.3.1.71). Catalysed by Delta24(24(1))-sterol reductase: I308_102131 (91988989).
18) Ergosterol <=> Vitamin D2. Ergosterol + hn <=> Vitamin D2 (R03677). Non-enzymatic.

Reaction sequence 4
1) beta-D-Glucose 6-phosphate <=> D-Glucono-1,5-lactone 6-phosphate. beta-D-Glucose 6-phosphate + NADP+ <=> D-Glucono-1,5-lactone 6-phosphate + NADPH + H+ (R02736, EC 1.1.1.363, 1.1.1.49). Catalysed by glucose-6-phosphate 1-dehydrogenase: I308_104162 (91991018). Alternatively: beta-D-Glucose 6-phosphate + NAD+ <=> D-Glucono-1,5-lactone 6-phosphate + NADH + H+ (R10907, EC 1.1.1.363). Catalysed by glucose-6-phosphate 1-dehydrogenase: I308_104162.
2) D-Glucono-1,5-lactone 6-phosphate <=> 6-Phospho-D-gluconate. D-Glucono-1,5-lactone 6-phosphate + H2O <=> 6-Phospho-D-gluconate (R02035, EC 3.1.1.31). Catalysed by 6-phosphogluconolactonase: I308_100531 (91987389), I308_103120 (91989976).
3) 6-Phospho-D-gluconate <=> D-Ribulose 5-phosphate. 6-Phospho-D-gluconate + NADP+ <=> D-Ribulose 5-phosphate + CO2 + NADPH + H+ (R01528, EC 1.1.1.44). Catalysed by 6-phosphogluconate dehydrogenase: I308_105107 (91991963). Alternatively: 6-Phospho-D-gluconate + NAD+ <=> D-Ribulose 5-phosphate + CO2 + NADH + H+ (R10221, EC 1.1.1.343). Catalysed by 6-phosphogluconate dehydrogenase: I308_105107.
4) D-Ribulose 5-phosphate <=> D-Xylulose 5-phosphate (R01529, EC 5.1.3.1). Catalysed by ribulose-phosphate 3-epimerase: I308_101049 (91987907).
5) From the product of step 3: D-Ribulose 5-phosphate <=> D-Ribose 5-phosphate. D-Ribose 5-phosphate <=> D-Ribulose 5-phosphate (R01056, EC 5.3.1.6). Catalysed by ribose 5-phosphate isomerase A: I308_105483 (91992338); ribose 5-phosphate isomerase B: I308_100898 (91987756).
6) D-Ribose 5-phosphate + D-Xylulose 5-phosphate <=> Sedoheptulose 7-phosphate + D-Glyceraldehyde 3-phosphate. Sedoheptulose 7-phosphate + D-Glyceraldehyde 3-phosphate <=> D-Ribose 5-phosphate + D-Xylulose 5-phosphate (R01641, EC 2.2.1.1). Catalysed by transketolase: I308_100279 (91987137).
7) Sedoheptulose 7-phosphate + D-Glyceraldehyde 3-phosphate <=> D-Erythrose 4-phosphate + D-Fructose 6-phosphate (R08575, EC 2.2.1.2). Catalysed by transaldolase: I308_101570 (91988428), I308_105321 (91992177).
8) D-Erythrose 4-phosphate + D-Xylulose 5-phosphate <=> D-Fructose 6-phosphate + D-Glyceraldehyde 3-phosphate. D-Fructose 6-phosphate + D-Glyceraldehyde 3-phosphate <=> D-Erythrose 4-phosphate + D-Xylulose 5-phosphate (R01067, EC 2.2.1.1). Catalysed by transketolase: I308_100279.
9) D-Fructose 6-phosphate <=> alpha-D-Glucose 6-phosphate. alpha-D-Glucose 6-phosphate <=> D-Fructose 6-phosphate (R13199, EC 5.3.1.9). Catalysed by glucose-6-phosphate isomerase: I308_101464 (91988322).
10) alpha-D-Glucose 6-phosphate <=> beta-D-Glucose 6-phosphate (R02739, EC 5.1.3.15, 5.3.1.9). Catalysed by glucose-6-phosphate 1-epimerase: I308_105109 (91991965); glucose-6-phosphate isomerase: I308_101464.

Reaction sequence 5
1) Pyruvate <=> (S)-2-Acetolactate. (S)-2-Acetolactate + CO2 <=> 2 Pyruvate (R00226, EC 2.2.1.6). Catalysed by acetolactate synthase I/II/III large subunit: I308_102720 (91989576); acetolactate synthase I/III small subunit: I308_106356 (91993211).
2) (S)-2-Acetolactate <=> 3-Hydroxy-3-methyl-2-oxobutanoic acid (R05071, EC 1.1.1.86). Catalysed by ketol-acid reductoisomerase: I308_103754 (91990610).
3) 3-Hydroxy-3-methyl-2-oxobutanoic acid => (R)-2,3-Dihydroxy-3-methylbutanoate. (R)-2,3-Dihydroxy-3-methylbutanoate + NADP+ <=> 3-Hydroxy-3-methyl-2-oxobutanoic acid + NADPH + H+ (R04440, EC 1.1.1.86). Catalysed by ketol-acid reductoisomerase: I308_103754.
Alternative to steps 2-3: (S)-2-Acetolactate => (R)-2,3-Dihydroxy-3-methylbutanoate. (R)-2,3-Dihydroxy-3-methylbutanoate + NADP+ <=> (S)-2-Acetolactate + NADPH + H+ (R04439, EC 1.1.1.86). Catalysed by ketol-acid reductoisomerase: I308_103754.
4) (R)-2,3-Dihydroxy-3-methylbutanoate <=> 3-Methyl-2-oxobutanoic acid. (R)-2,3-Dihydroxy-3-methylbutanoate <=> 3-Methyl-2-oxobutanoic acid + H2O (R04441, EC 4.2.1.9). Catalysed by dihydroxy-acid dehydratase: I308_105830 (91992685).
5) 3-Methyl-2-oxobutanoic acid <=> L-Valine. L-Valine + 2-Oxoglutarate <=> 3-Methyl-2-oxobutanoic acid + L-Glutamate (R01214, EC 2.6.1.42). Catalysed by branched-chain amino acid aminotransferase: I308_106004 (91992859), I308_106410 (91993265).
6) New starting compound: 2-Oxobutanoate <=> (S)-2-Aceto-2-hydroxybutanoate. Pyruvate + 2-Oxobutanoate <=> (S)-2-Aceto-2-hydroxybutanoate + CO2 (R08648, EC 2.2.1.6). Catalysed by acetolactate synthase I/II/III large subunit: I308_102720; acetolactate synthase I/III small subunit: I308_106356.
7) (S)-2-Aceto-2-hydroxybutanoate <=> (R)-3-Hydroxy-3-methyl-2-oxopentanoate (R05069, EC 1.1.1.86). Catalysed by ketol-acid reductoisomerase: I308_103754.
8) (R)-3-Hydroxy-3-methyl-2-oxopentanoate => (R)-2,3-Dihydroxy-3-methylpentanoate. (R)-2,3-Dihydroxy-3-methylpentanoate + NADP+ <=> (R)-3-Hydroxy-3-methyl-2-oxopentanoate + NADPH + H+ (R05068, EC 1.1.1.86). Catalysed by ketol-acid reductoisomerase: I308_103754.
9) (R)-2,3-Dihydroxy-3-methylpentanoate <=> (S)-3-Methyl-2-oxopentanoic acid. (R)-2,3-Dihydroxy-3-methylpentanoate <=> (S)-3-Methyl-2-oxopentanoic acid + H2O (R05070, EC 4.2.1.9). Catalysed by dihydroxy-acid dehydratase: I308_105830.
10) (S)-3-Methyl-2-oxopentanoic acid <=> L-Isoleucine. L-Isoleucine + 2-Oxoglutarate <=> (S)-3-Methyl-2-oxopentanoic acid + L-Glutamate (R02199, EC 2.6.1.42). Catalysed by branched-chain amino acid aminotransferase: I308_106004, I308_106410.

Reaction sequence 6
1) 2-Oxoglutarate + Acetyl-CoA <=> (R)-2-Hydroxybutane-1,2,4-tricarboxylate. Acetyl-CoA + H2O + 2-Oxoglutarate <=> (R)-2-Hydroxybutane-1,2,4-tricarboxylate + CoA (R00271, EC 2.3.3.14). Catalysed by homocitrate synthase: I308_100306 (91987164).
2) (R)-2-Hydroxybutane-1,2,4-tricarboxylate <=> (Z)-But-1-ene-1,2,4-tricarboxylate. (R)-2-Hydroxybutane-1,2,4-tricarboxylate <=> (Z)-But-1-ene-1,2,4-tricarboxylate + H2O (R03444, EC 4.2.1.-). Catalysed by homoaconitase: I308_106087 (91992942).
3) (Z)-But-1-ene-1,2,4-tricarboxylate <=> Homoisocitrate. Homoisocitrate <=> (Z)-But-1-ene-1,2,4-tricarboxylate + H2O (R04371, EC 4.2.1.36). Catalysed by homoaconitate hydratase: I308_105059 (91991915).
4) Homoisocitrate <=> 2-Oxoadipate. Homoisocitrate + NAD+ <=> 2-Oxoadipate + CO2 + NADH + H+ (R01934, EC 1.1.1.87). Catalysed by homoisocitrate dehydrogenase: I308_100580 (91987438).
5) 2-Oxoadipate <=> L-2-Aminoadipate. L-2-Aminoadipate + 2-Oxoglutarate <=> 2-Oxoadipate + L-Glutamate (R01939, EC 2.6.1.39). Catalysed by aromatic amino acid aminotransferase I / 2-aminoadipate transaminase: I308_101355 (91988213).
6) L-2-Aminoadipate <=> L-2-Aminoadipate adenylate. L-2-Aminoadipate + ATP <=> L-2-Aminoadipate adenylate + Diphosphate (R03098, EC 1.2.1.95). Catalysed by L-2-aminoadipate reductase: I308_104486 (91991342).
7) L-2-Aminoadipate adenylate <=> alpha-Aminoadipoyl-S-acyl enzyme. L-2-Aminoadipate adenylate + Holo-Lys2 <=> alpha-Aminoadipoyl-S-acyl enzyme + AMP (R04863, EC 1.2.1.95). Catalysed by L-2-aminoadipate reductase: I308_104486.
8) alpha-Aminoadipoyl-S-acyl enzyme <=> L-2-Aminoadipate 6-semialdehyde. alpha-Aminoadipoyl-S-acyl enzyme + NADPH + H+ <=> L-2-Aminoadipate 6-semialdehyde + Holo-Lys2 + NADP+ (R04390, EC 1.2.1.95). Catalysed by L-2-aminoadipate reductase: I308_104486.
9) L-2-Aminoadipate 6-semialdehyde <=> N6-(L-1,3-Dicarboxypropyl)-L-lysine. N6-(L-1,3-Dicarboxypropyl)-L-lysine + NADP+ + H2O <=> L-Glutamate + L-2-Aminoadipate 6-semialdehyde + NADPH + H+ (R02315, EC 1.5.1.10). Catalysed by spermidine synthase / saccharopine dehydrogenase (NADP+, L-glutamate-forming): I308_104383 (91991239).
10) N6-(L-1,3-Dicarboxypropyl)-L-lysine <=> L-Lysine. N6-(L-1,3-Dicarboxypropyl)-L-lysine + NAD+ + H2O <=> L-Lysine + 2-Oxoglutarate + NADH + H+ (R00715, EC 1.5.1.7). Catalysed by saccharopine dehydrogenase (NAD+, L-lysine forming): I308_105363 (91992219).

Reaction sequence 7
1) alpha-D-Glucose <=> alpha-D-Glucose 6-phosphate. ATP + alpha-D-Glucose <=> ADP + alpha-D-Glucose 6-phosphate (R01786, EC 2.7.1.1). Catalysed by hexokinase: I308_102563 (91989420), I308_105823 (91992678).
2) alpha-D-Glucose 6-phosphate <=> D-Fructose 6-phosphate. Reaction R13199 (I308_101464), as in step 9 of reaction sequence 4.
3) D-Fructose 6-phosphate <=> D-Fructose 1,6-bisphosphate. ATP + D-Fructose 6-phosphate <=> ADP + D-Fructose 1,6-bisphosphate (R00756, EC 2.7.1.11). Catalysed by 6-phosphofructokinase 1: I308_100744 (91987602).
4) D-Fructose 1,6-bisphosphate <=> Glycerone phosphate + D-Glyceraldehyde 3-phosphate (R01068, EC 4.1.2.13). Catalysed by fructose-bisphosphate aldolase, class II: I308_101854 (91988712), I308_106751 (91993604).
5) Glycerone phosphate <=> D-Glyceraldehyde 3-phosphate. D-Glyceraldehyde 3-phosphate <=> Glycerone phosphate (R01015, EC 5.3.1.1). Catalysed by triosephosphate isomerase (TIM): I308_103020 (91989876).
6) D-Glyceraldehyde 3-phosphate <=> 3-Phospho-D-glyceroyl phosphate. D-Glyceraldehyde 3-phosphate + Orthophosphate + NAD+ <=> 3-Phospho-D-glyceroyl phosphate + NADH + H+ (R01061, EC 1.2.1.12). Catalysed by glyceraldehyde 3-phosphate dehydrogenase (phosphorylating): I308_103698 (91990554), I308_104565 (91991421).
7) 3-Phospho-D-glyceroyl phosphate <=> 3-Phospho-D-glycerate. ATP + 3-Phospho-D-glycerate <=> ADP + 3-Phospho-D-glyceroyl phosphate (R01512, EC 2.7.2.3). Catalysed by phosphoglycerate kinase: I308_104266 (91991122).
8) 3-Phospho-D-glycerate <=> 2-Phospho-D-glycerate. 2-Phospho-D-glycerate <=> 3-Phospho-D-glycerate (R01518, EC 5.4.2.12). Catalysed by 2,3-bisphosphoglycerate-independent phosphoglycerate mutase: I308_105033 (91991889).
9) 2-Phospho-D-glycerate <=> Phosphoenolpyruvate. 2-Phospho-D-glycerate <=> Phosphoenolpyruvate + H2O (R00658, EC 4.2.1.11). Catalysed by enolase 1/2/3: I308_102367 (91989224).
10) Phosphoenolpyruvate <=> Pyruvate. ATP + Pyruvate <=> ADP + Phosphoenolpyruvate (R00200, EC 2.7.1.40). Catalysed by pyruvate kinase: I308_101988 (91988846).

Reaction sequence 8 (genes listed for only part of it)
1) 5-Phospho-alpha-D-ribose 1-diphosphate <=> 1-(5-Phospho-D-ribosyl)-ATP. 1-(5-Phospho-D-ribosyl)-ATP + Diphosphate <=> ATP + 5-Phospho-alpha-D-ribose 1-diphosphate (R01071, EC 2.4.2.17). Catalysed by ATP phosphoribosyltransferase: I308_100336 (91987194).
2) 1-(5-Phospho-D-ribosyl)-ATP <=> Phosphoribosyl-AMP. 1-(5-Phospho-D-ribosyl)-ATP + H2O <=> Phosphoribosyl-AMP + Diphosphate (R04035, EC 3.6.1.31). Catalysed by phosphoribosyl-ATP pyrophosphohydrolase / phosphoribosyl-AMP cyclohydrolase / histidinol dehydrogenase: I308_105380 (91992235).
3) Phosphoribosyl-AMP <=> 5-(5-Phospho-D-ribosylaminoformimino)-1-(5-phosphoribosyl)-imidazole-4-carboxamide. Phosphoribosyl-AMP + H2O <=> 5-(5-Phospho-D-ribosylaminoformimino)-1-(5-phosphoribosyl)-imidazole-4-carboxamide (R04037, EC 3.5.4.19). Catalysed by phosphoribosyl-ATP pyrophosphohydrolase / phosphoribosyl-AMP cyclohydrolase / histidinol dehydrogenase: I308_105380.
4) 5-(5-Phospho-D-ribosylaminoformimino)-1-(5-phosphoribosyl)-imidazole-4-carboxamide <=> N-(5'-Phospho-D-1'-ribulosylformimino)-5-amino-1-(5''-phospho-D-ribosyl)-4-imidazolecarboxamide (R04640, EC 5.3.1.16). Catalysed by phosphoribosylformimino-5-aminoimidazole carboxamide ribotide isomerase: I308_102437 (91989294).
5) N-(5'-Phospho-D-1'-ribulosylformimino)-5-amino-1-(5''-phospho-D-ribosyl)-4-imidazolecarboxamide <=> D-erythro-1-(Imidazol-4-yl)glycerol 3-phosphate. N-(5'-Phospho-D-1'-ribulosylformimino)-5-amino-1-(5''-phospho-D-ribosyl)-4-imidazolecarboxamide + L-Glutamine <=> D-erythro-1-(Imidazol-4-yl)glycerol 3-phosphate + 1-(5'-Phosphoribosyl)-5-amino-4-imidazolecarboxamide + L-Glutamate (R04558, EC 4.3.2.10). Catalysed by imidazole glycerol-phosphate synthase: I308_100986 (91987844).
6) D-erythro-1-(Imidazol-4-yl)glycerol 3-phosphate <=> 3-(Imidazol-4-yl)-2-oxopropyl phosphate. Reaction R03457. No gene is listed for this step.
7) 3-(Imidazol-4-yl)-2-oxopropyl phosphate <=> L-Histidinol phosphate. L-Histidinol phosphate + 2-Oxoglutarate <=> 3-(Imidazol-4-yl)-2-oxopropyl phosphate + L-Glutamate (R03243, EC 2.6.1.9). Catalysed by histidinol-phosphate aminotransferase: I308_101360 (91988218).
8) L-Histidinol phosphate <=> L-Histidinol. L-Histidinol phosphate + H2O <=> L-Histidinol + Orthophosphate (R03013, EC 3.1.3.15). Catalysed by histidinol-phosphatase (PHP family): I308_102163 (91989021).
9) L-Histidinol <=> L-Histidinal. L-Histidinol + NAD+ <=> L-Histidinal + NADH + H+ (R03012, EC 1.1.1.23). Catalysed by phosphoribosyl-ATP pyrophosphohydrolase / phosphoribosyl-AMP cyclohydrolase / histidinol dehydrogenase: I308_105380.
10) L-Histidinal <=> L-Histidine. L-Histidinal + H2O + NAD+ <=> L-Histidine + NADH + H+ (R01163, EC 1.1.1.23). Catalysed by phosphoribosyl-ATP pyrophosphohydrolase / phosphoribosyl-AMP cyclohydrolase / histidinol dehydrogenase: I308_105380.

The pathway described above: Metabolic pathways - Cryptococcus tetragattii
KEGG pathway cteg01100
Class: Pathway map
